Cardiolipin Biosynthesis CL(12:0/i-22:0/25:0/25:0) (SMP0194892)

Organism: Homo sapiens
Category: Metabolite Pathway / Metabolic

Description
Cardiolipin (CL) is an important component of the inner mitochondrial membrane where it constitutes about 20% of the total lipid composition. It is essential for the optimal function of numerous enzymes that are involved in mitochondrial energy metabolism (Wikipedia). Cardiolipin biosynthesis occurs mainly in the mitochondria, but there also exists an alternative synthesis route for CDP-diacylglycerol that takes place in the endoplasmic reticulum. This second route may supplement this pathway. All membrane-localized enzymes are coloured dark green in the image. First, dihydroxyacetone phosphate (or glycerone phosphate) from glycolysis is used by the cytosolic enzyme glycerol-3-phosphate dehydrogenase [NAD(+)] to synthesize sn-glycerol 3-phosphate. Second, the mitochondrial outer membrane enzyme glycerol-3-phosphate acyltransferase esterifies an acyl-group to the sn-1 position of sn-glycerol 3-phosphate to form 1-acyl-sn-glycerol 3-phosphate (lysophosphatidic acid or LPA). Third, the enzyme 1-acyl-sn-glycerol-3-phosphate acyltransferase converts LPA into phosphatidic acid (PA or 1,2-diacyl-sn-glycerol 3-phosphate) by esterifying an acyl-group to the sn-2 position of the glycerol backbone. PA is then transferred to the inner mitochondrial membrane to continue cardiolipin synthesis. Fourth, magnesium-dependent phosphatidate cytidylyltransferase catalyzes the conversion of PA into CDP-diacylglycerol. Fifth, CDP-diacylglycerol--glycerol-3-phosphate 3-phosphatidyltransferase synthesizes phosphatidylglycerophosphate (PGP). Sixth, phosphatidylglycerophosphatase and protein-tyrosine phosphatase dephosphorylates PGP to form phosphatidylglycerol (PG). Last, cardiolipin synthase catalyzes the synthesis of cardiolipin by transferring a phosphatidyl group from a second CDP-diacylglycerol to PG. It requires a divalent metal cation cofactor.

References
PMID 16678169, PMID 21173190, PMID 22409430, PMID 16460752, PMID 24549054, PMID 7772607, PMID 14702039